AGORA2 Staphylococcus aureus subsp aureus VRS6: Tetrahydrobiopterin metabolism
Organism: Staphylococcus aureus subsp aureus VRS6
3 reactions and 2 genes.

- 6,7-dihydrobiopterin + H+ + NADH => NAD+ + 5,6,7,8-tetrahydrobiopterin in the cytosol. 6, 7-Dihydropteridine Reductase (EC 1.5.1.34), encoded by MQK_RS17490. MetaNetX MNXR97436.
- GTP + H2O => 7,8-dihydroneopterin 3-triphosphate(4-) + Formate + H+ in the cytosol. GTP Cyclohydrolase I (EC 3.5.4.16), encoded by 1116219.3.478_2.peg. Rhea 17476; KEGG R00424; MetaNetX MNXR100453.
- 6,7-dihydrobiopterin + H+ + NADPH => NADP+ + 5,6,7,8-tetrahydrobiopterin in the cytosol. NADPH:6, 7-Dihydropteridine Oxidoreductase Ec:1.5.1.34, encoded by MQK_RS17490. MetaNetX MNXR105334.

Genes: MQK_RS17490, 1116219.3.478_2.peg